One subsystem of AGORA2 Escherichia coli KTE84, a genome-scale metabolic model of Escherichia coli KTE84, version 2.01: 6 reactions and 2 genes.

reaction | equation | compartment | EC | gene rule | PMID
7-alpha-hydroxysteroid dehydrogenase | Cholate + Nicotinamide adenine dinucleotide <-> 3alpha,12alpha-Dihydroxy-7-oxo-5beta-cholanate + proton + Nicotinamide adenine dinucleotide - reduced | cytosol | - | - | -
7-alpha hydroxysteroid dehydrogenase, NAD+ dependent, cholate specific, periplasmatic | Cholate [periplasm] + Nicotinamide adenine dinucleotide [cytosol] <-> 3alpha,12alpha-Dihydroxy-7-oxo-5beta-cholanate [periplasm] + proton [cytosol] + Nicotinamide adenine dinucleotide - reduced [cytosol] | several | - | - | -
7-alpha hydroxysteroid dehydrogenase, NAD+ dependent, chenodeoxycholate specific, periplasmatic | chenodeoxycholate [periplasm] + Nicotinamide adenine dinucleotide [cytosol] <-> 7-Dehydrochenodeoxycholate [periplasm] + proton [cytosol] + Nicotinamide adenine dinucleotide - reduced [cytosol] | several | - | - | -
Glycodeoxycholate hydrolysis by bile salt hydrolase (EC 3.5.1.24), periplasmatic | Glycodeoxycholic Acid + Water -> deoxycholic acid + Glycine + proton | periplasm | - | - | -
rxn03289 | 3alpha,7alpha,12alpha,24-Tetrahydroxy-5beta-cholestanoyl-CoA + Nicotinamide adenine dinucleotide <-> 3alpha,7alpha,12alpha-trihydroxy-24-oxo-5beta-cholestan-26-oyl-CoA(4-) + proton + Nicotinamide adenine dinucleotide - reduced | cytosol | - | A1W3_RS07635 or A1W3_RS00075 | -
Taurodeoxycholate hydrolysis by bile salt hydrolase (EC 3.5.1.24), periplasmatic | Water + Taurodeoxycholic acid -> deoxycholic acid + Taurine | periplasm | - | - | -

Subsystem: Bile acid metabolism